Lysine biosynthesis in Coriobacterium glomerans PW2
Subsystem of KBase model GCF_000195315.1, a genome-scale metabolic model of Coriobacterium glomerans PW2. It holds 5 reactions and 2 genes.
The model file names no subsystems; reactions are grouped by the subsystem or pathway that their identifiers have in BiGG, VMH, KEGG or MetaCyc, so a group may be only a fragment of its pathway.

- L-2-Amino-6-oxopimelate => H2O + H+ + tetrahydrodipicolinate in the cytosol. rxn03012 (EC 3.5.99.-), no gene assigned.
- ATP + meso-2,6-Diaminopimelate + UDP-N-acetylmuramoyl-L-alanyl-D-glutamate => ADP + Phosphate + H+ + UDP-N-acetylmuramoyl-L-alanyl-D-gamma-glutamyl-meso-2-6-diaminopimelate in the cytosol. UDP-N-acetylmuramoyl-L-alanyl-D-glutamate:(L)-meso-2,6-diaminoheptanedioate gamma-ligase (ADP-forming) (EC 6.3.2.13), encoded by CORGL_RS00835.
- ATP + Ala-Ala + UDP-N-acetylmuramoyl-L-alanyl-D-gamma-glutamyl-meso-2-6-diaminopimelate => ADP + Phosphate + H+ + UDP-N-acetylmuramoyl-L-alanyl-D-glutamyl-6-carboxy-L-lysyl-D-alanyl- D-alanine in the cytosol. UDP-N-acetylmuramoyl-L-alanyl-D-glutamyl-meso-2,6-diaminoheptanedioate:D-alanyl-D-alanine ligase(ADP-forming) (EC 6.3.2.10, 6.3.2.15), no gene assigned.
- H+ + meso-2,6-Diaminopimelate => CO2 + L-Lysine in the cytosol. meso-2,6-diaminoheptanedioate carboxy-lyase (L-lysine-forming) (EC 4.1.1.20), encoded by CORGL_RS02285.
- NADPH + H+ + Dihydrodipicolinate => NADP + tetrahydrodipicolinate in the cytosol. 2,3,4,5-Tetrahydrodipicolinate:NADP+ oxidoreductase (EC 1.3.1.26), no gene assigned.

Genes: CORGL_RS00835, CORGL_RS02285